Reactions with no subsystem in an organism or community that the file does not name (part 6 of 9)
Subsystem of v2 (pnnl/ChatGEM), a genome-scale metabolic model of an organism or community that the file does not name. It holds 1838 reactions and 1154 genes.

1031. tyrosine O-prenyltransferase, EC 2.5.1.122
   4-Amino-L-phenylalanine + Dimethylallyl diphosphate => (2S)-2-amino-3-{4-[(3-methylbut-2-en-1-yl)amino]phenyl}propanoic acid + Pyrophosphate  (cytoplasm)
   Genes: TyrPT

1032. tyrosine O-prenyltransferase, EC 2.5.1.122
   Dimethylallyl diphosphate + L-Tryptophan => 7-(3-methylbut-2-enyl)-L-tryptophan + Pyrophosphate  (cytoplasm)
   Genes: TyrPT

1033. tyrosine O-prenyltransferase, EC 2.5.1.122
   4-Methyl-L-tryptophan + Dimethylallyl diphosphate => (2S)-2-amino-3-[4-methyl-7-(3-methylbut-2-en-1-yl)-1H-indol-3-yl]propanoic acid + Pyrophosphate  (cytoplasm)
   Genes: TyrPT

1034. tyrosine O-prenyltransferase, EC 2.5.1.122
   4-Methyl-D-tryptophan + Dimethylallyl diphosphate => (2R)-2-amino-3-[4-methyl-7-(3-methylbut-2-en-1-yl)-1H-indol-3-yl]propanoic acid + Pyrophosphate  (cytoplasm)
   Genes: TyrPT

1035. Isopentenyl diphosphate:dimethylallyl diphosphate isomerase (IPP isomerase) (rev)
   Dimethylallyl diphosphate => Isopentenyl diphosphate  (cytoplasm)
   Genes: 52621

1036. Mevalonate oxidase
   (R)-Mevalonate + Oxygen => H2O + Mevalon  (cytoplasm)

1037. 3-hydroxy-3-methylglutaryl-coenzyme A (HMG-CoA) reductase isozyme (rev)
   CoA + (R)-Mevalonate + 2 NADP+ => (S)-3-Hydroxy-3-methylglutaryl-CoA + 2 NADPH  (cytoplasm)
   Genes: 213343 or 1212963 or 188317 or 44946

1038. Galactolipid galactosyltransferase (fwd)
   Monogalactosyl-diacylglycerol + UDP-galactose (pyranose) => Digalactosyl-diacylglycerol + UDP  (cytoplasm)

1039. Galactolipid galactosyltransferase (rev)
   Digalactosyl-diacylglycerol + UDP => Monogalactosyl-diacylglycerol + UDP-galactose (pyranose)  (cytoplasm)

1040. UDP-GALp mutase (fwd)
   UDP-galactose (pyranose) => UDP-galactose (furanose)  (cytoplasm)
   Genes: UgmA

1041. UDP-GALp mutase (rev)
   UDP-galactose (furanose) => UDP-galactose (pyranose)  (cytoplasm)
   Genes: UgmA

1042. 2-hydroxyacylsphingosine 1-beta-galactosyltransferase (fwd)
   Cerebrin 2 (C18 sphinganine and a 2-hydroxy C18:1 fatty acid) + UDP-galactose (pyranose) => Galactosylceramide (C18 sphinganine and 2-hydroxy C18:1 fatty acid) + UDP  (cytoplasm)
   Genes: 45922

1043. 2-hydroxyacylsphingosine 1-beta-galactosyltransferase (rev)
   Galactosylceramide (C18 sphinganine and 2-hydroxy C18:1 fatty acid) + UDP => Cerebrin 2 (C18 sphinganine and a 2-hydroxy C18:1 fatty acid) + UDP-galactose (pyranose)  (cytoplasm)
   Genes: 45922

1044. Ceramide synthase (rev)
   Cerebrin 2 (C18 sphinganine and a 2-hydroxy C18:1 fatty acid) + CoA => 2-hydroxy octadecenoyl-CoA + Sphinganine(C18)  (cytoplasm)

1045. Phosphatidylserine synthase (rev)
   CMP + Phosphatidylserine used for phosphatidylethanolamine => Cdp-diacylglycerol used for phosphatidylethanolamine + L-Serine  (cytoplasm)
   Genes: 51030

1046. [ACP]acetyltransferase (fwd)
   Eicosanoyl-[acyl-carrier protein] + CoA => Acyl-carrier protein + Eicosanoyl-CoA  (cytoplasm)
   Genes: 43740

1047. stearoyl-CoA 9-desaturase, EC 1.14.19.1
   Octadecanoyl-[acyl-carrier protein] + NADH + Oxygen => Octadecenoyl-[acyl-carrier protein] + 2 H2O + NAD+  (cytoplasm)
   Genes: 1174058 or 1119678

1048. Acyl-ACP-hydrolase, EC 3.1.2.14
   Octadecenoyl-[acyl-carrier protein] + H2O => Acyl-carrier protein + Octadecenoate; Oleic acid  (cytoplasm)

1049. [ACP]acetyltransferase (fwd)
   Octadecenoyl-[acyl-carrier protein] + CoA => Acyl-carrier protein + Octadecenoyl-CoA  (cytoplasm)
   Genes: 43740

1050. Acyl-ACP-hydrolase, EC 3.1.2.14
   Octadecanoyl-[acyl-carrier protein] + H2O => Acyl-carrier protein + Stearate  (cytoplasm)

1051. [ACP]acetyltransferase (fwd)
   Octadecanoyl-[acyl-carrier protein] + CoA => Acyl-carrier protein + Octadecanoyl-CoA  (cytoplasm)
   Genes: 43740

1052. C160-CoA 9-desaturase, EC 1.14.19.1
   Hexadecanoyl-[acyl-carrier protein] + NADH + Oxygen => Palmitoyl-[acyl-carrier protein] + 2 H2O + NAD+  (cytoplasm)
   Genes: 1174058 or 1119678

1053. Acyl-ACP-hydrolase, EC 3.1.2.14
   Palmitoyl-[acyl-carrier protein] + H2O => Acyl-carrier protein + Hexadecenoate; Palmitoleic acid  (cytoplasm)

1054. [ACP]acetyltransferase (fwd)
   Palmitoyl-[acyl-carrier protein] + CoA => Acyl-carrier protein + Hexadecenoyl-CoA  (cytoplasm)
   Genes: 43740

1055. Acyl-ACP-hydrolase, EC 3.1.2.14
   Hexadecanoyl-[acyl-carrier protein] + H2O => Acyl-carrier protein + Palmitate  (cytoplasm)

1056. [ACP]acetyltransferase (fwd)
   Hexadecanoyl-[acyl-carrier protein] + CoA => Acyl-carrier protein + Hexadecanoyl-CoA  (cytoplasm)
   Genes: 43740

1057. C160-CoA 9-desaturase, EC 1.14.19.1
   Tetradecanoyl-[acyl-carrier protein] + NADH + Oxygen => Tetradecenoyl-[acyl-carrier protein] + 2 H2O + NAD+  (cytoplasm)
   Genes: 1174058 or 1119678

1058. [ACP]acetyltransferase (fwd)
   Tetradecenoyl-[acyl-carrier protein] + CoA => Acyl-carrier protein + Tetradecenoyl-CoA  (cytoplasm)
   Genes: 43740

1059. Acyl-ACP-hydrolase, EC 3.1.2.14
   Tetradecanoyl-[acyl-carrier protein] + H2O => Acyl-carrier protein + Myristic acid  (cytoplasm)

1060. [ACP]acetyltransferase (fwd)
   Tetradecanoyl-[acyl-carrier protein] + CoA => Acyl-carrier protein + Tetradecanoyl-CoA  (cytoplasm)
   Genes: 43740

1061. ?
   L-gulonate => 2-Keto-L-gulonate  (cytoplasm)

1062. 2-keto-l-gulonate reductase (NADH)
   2-Keto-L-gulonate + NADH => L-Idonate + NAD+  (cytoplasm)
   Genes: GluC

1063. L-idonate 5-dehydrogenase, EC 1.1.1.366
   L-Idonate + NAD+ => 5-dehydro-D-gluconic acid + NADH  (cytoplasm)
   Genes: GluE

1064. 5DDGA reductase
   5-dehydro-D-gluconic acid + NADPH => D-Gluconate + NADP+  (cytoplasm)
   Genes: GluF [Unknown5]

1065. 2-keto-L-gulonate reductase (NADPH)
   2-Keto-L-gulonate + NADPH => L-Idonate + NADP+  (cytoplasm)
   Genes: GluD

1066. D-Glucuronic acid dehydratase (fwd)
   D-Glucuronate => 5-dehydro-4-deoxy-D-glucuronic acid + H2O  (cytoplasm)
   Genes: 1186364

1067. D-Glucuronic acid dehydratase (rev)
   5-dehydro-4-deoxy-D-glucuronic acid + H2O => D-Glucuronate  (cytoplasm)
   Genes: 1186364

1068. Phosphatidylinositol synthase (fwd)
   CDP-diacylglycerol + myo-Inositol => CMP + 1-Phosphatidyl-D-myo-inositol  (cytoplasm)
   Genes: 55234

1069. 1-phosphatidylinositol 3-kinase/phosphoinositide 3-kinase, EC 2.7.1.137
   ATP + 1-Phosphatidyl-D-myo-inositol => ADP + 1-Phosphatidyl-1D-myo-inositol 3-phosphate  (cytoplasm)
   Genes: 39962 or 53581

1070. Phosphatidylinositol synthase (rev)
   CMP + 1-Phosphatidyl-D-myo-inositol => CDP-diacylglycerol + myo-Inositol  (cytoplasm)
   Genes: 55234

1071. Myo-inositol-1-phosphate synthase (rev)
   1L-myo-Inositol 1-phosphate => alpha-D-Glucose 6-phosphate  (cytoplasm)
   Genes: 54854

1072. Acyl-CoA synthetase, EC 6.2.1.3
   ATP + Nonadecenoate + CoA => AMP + Nonadecenoyl-CoA + Pyrophosphate  (cytoplasm)
   Genes: FaaB

1073. [ACP]acetyltransferase (fwd)
   Nonadecenoyl-[acyl-carrier protein] + CoA => Acyl-carrier protein + Nonadecenoyl-CoA  (cytoplasm)
   Genes: 43740

1074. Acyl-CoA synthetase, EC 6.2.1.3
   ATP + Nonadecadienoate + CoA => AMP + Nonadecadienoyl-CoA + Pyrophosphate  (cytoplasm)
   Genes: FaaB

1075. Acyl-ACP-hydrolase, EC 3.1.2.14
   Nonadecanoyl-[acyl-carrier protein] + H2O => Acyl-carrier protein + Nonadecanoate  (cytoplasm)

1076. Acyl-CoA synthetase, EC 6.2.1.3
   ATP + Nonadecanoate + CoA => AMP + Nonadecanoyl-CoA + Pyrophosphate  (cytoplasm)
   Genes: FaaB

1077. [ACP]acetyltransferase (fwd)
   Nonadecanoyl-[acyl-carrier protein] + CoA => Acyl-carrier protein + Nonadecanoyl-CoA  (cytoplasm)
   Genes: 43740

1078. [ACP]acetyltransferase (fwd)
   Octadecatrienoic acid-[acyl-carrier protein] + CoA => Acyl-carrier protein + Octadecatrienoyl-CoA  (cytoplasm)
   Genes: 43740

1079. [ACP]acetyltransferase (fwd)
   Octadecadienoyl-[acyl-carrier protein] + CoA => Acyl-carrier protein + Octadecadienoyl-CoA  (cytoplasm)
   Genes: 43740

1080. 3-oxoacyl-[acyl-carrier-protein] reductase, EC 1.1.1.100
   3-oxoeicosanoyl-[acyl-carrier protein] + NADPH => 3-hydroxyeicosanoyl-[acyl-carrier protein] + NADP+  (cytoplasm)
   Genes: 35566 or 172477 or 45652 or 43929 or 1161274 or 137016 or 124830 or 189865 or 49639 or 44744 or 124614 or 185180 or 45606 or 187979

1081. Long chain beta-hydroxypalmitoyl thioester dehydratase, EC 4.2.1.61
   3-hydroxyeicosanoyl-[acyl-carrier protein] => Eicos-2-enoyl-[acyl-carrier protein] + H2O  (cytoplasm)
   Genes: 43740

1082. Enoyl-ACP reductase, EC 1.3.1.9
   Eicos-2-enoyl-[acyl-carrier protein] + NADPH => Eicosanoyl-[acyl-carrier protein] + NADP+  (cytoplasm)
   Genes: 209754 or 56395 or 190311

1083. Acyl-CoA synthetase, EC 6.2.1.3
   ATP + Heptadecenoate + CoA => AMP + Heptadecenoyl-CoA + Pyrophosphate  (cytoplasm)
   Genes: FaaB

1084. [ACP]acetyltransferase (fwd)
   Heptadecenoyl-[acyl-carrier protein] + CoA => Acyl-carrier protein + Heptadecenoyl-CoA  (cytoplasm)
   Genes: 43740

1085. 3-oxoacyl-[acyl-carrier-protein] reductase, EC 1.1.1.100
   3-oxononadecanoyl-[acyl-carrier protein] + NADPH => 3-hydroxynonadecanoyl-[acyl-carrier protein] + NADP+  (cytoplasm)
   Genes: 35566 or 45652 or 43929 or 1161274 or 124830 or 189865 or 49639 or 44744 or 124614 or 185180 or 187979

1086. Fatty-acid synthase, EC 2.3.1.85
   3-hydroxynonadecanoyl-[acyl-carrier protein] => Nonadec-2-enoyl-[acyl-carrier protein] + H2O  (cytoplasm)
   Genes: 47227 and 188253 and 189622

1087. Enoyl-ACP reductase, EC 1.3.1.9
   Nonadec-2-enoyl-[acyl-carrier protein] + NADPH => Nonadecanoyl-[acyl-carrier protein] + NADP+  (cytoplasm)
   Genes: 209754 or 56395 or 190311

1088. Fatty-acid synthase, EC 2.3.1.85
   Heptadecanoic acid-[acyl-carrier protein] + Malonyl-[acyl-carrier protein] + 2 NADPH => Acyl-carrier protein + Nonadecanoyl-[acyl-carrier protein] + CO2 + H2O + 2 NADP+  (cytoplasm)
   Genes: 47227 and 188253 and 189622

1089. C170-CoA 9-desaturase
   Heptadecanoic acid-[acyl-carrier protein] + NADH + Oxygen => Heptadecenoyl-[acyl-carrier protein] + 2 H2O + NAD+  (cytoplasm)
   Genes: 1174058 or 1119678

1090. Acyl-ACP-hydrolase, EC 3.1.2.14
   Heptadecanoic acid-[acyl-carrier protein] + H2O => Acyl-carrier protein + Heptadecanoate  (cytoplasm)

1091. [ACP]acetyltransferase (fwd)
   Heptadecanoic acid-[acyl-carrier protein] + CoA => Acyl-carrier protein + Heptadecanoyl-CoA  (cytoplasm)
   Genes: 43740

1092. Acyldihydroxyacetonephosphate reductase/ acylglycerone-phosphate reductase (rev)
   NADP+ + 1-acyl-sn-glycerol-3-phosphate used for phosphatidylserine => NADPH + 1-acyl-sn-glycerone phosphate used for phosphatidylserine  (cytoplasm)
   Genes: 184098

1093. Acyldihydroxyacetonephosphate reductase/ acylglycerone-phosphate reductase (fwd)
   NADPH + 1-acyl-sn-glycerone phosphate used for phosphatidylserine => NADP+ + 1-acyl-sn-glycerol-3-phosphate used for phosphatidylserine  (cytoplasm)
   Genes: 184098

1094. [ACP]acetyltransferase (fwd)
   Hexadecadienoyl-[acyl-carrier protein] + CoA => Acyl-carrier protein + Hexadecadienoyl-CoA  (cytoplasm)
   Genes: 43740

1095. 3-oxoacyl-[acyl-carrier-protein] reductase, EC 1.1.1.100
   3-oxooctadecanoyl-[acyl-carrier protein] + NADPH => 3-hydroxyoctadecanoyl-[acyl-carrier protein] + NADP+  (cytoplasm)
   Genes: 35566 or 172477 or 45652 or 43929 or 1161274 or 137016 or 124830 or 189865 or 49639 or 44744 or 124614 or 185180 or 45606 or 187979

1096. Long chain beta-hydroxypalmitoyl thioester dehydratase, EC 4.2.1.61
   3-hydroxyoctadecanoyl-[acyl-carrier protein] => Octadec-2-enoyl-[acyl-carrier protein] + H2O  (cytoplasm)
   Genes: 43740

1097. Enoyl-ACP reductase, EC 1.3.1.9
   Octadec-2-enoyl-[acyl-carrier protein] + NADPH => Octadecanoyl-[acyl-carrier protein] + NADP+  (cytoplasm)
   Genes: 209754 or 56395 or 190311

1098. 3-oxoacyl-[acyl-carrier-protein] reductase, EC 1.1.1.100
   3-oxoheptadecanoyl-[acyl-carrier protein] + NADPH => 3-hydroxyheptadecanoyl-[acyl-carrier protein] + NADP+  (cytoplasm)
   Genes: 35566 or 45652 or 43929 or 1161274 or 124830 or 189865 or 49639 or 44744 or 124614 or 185180 or 187979

1099. Fatty-acid synthase, EC 2.3.1.85
   3-hydroxyheptadecanoyl-[acyl-carrier protein] => Heptadec-2-enoyl-[acyl-carrier protein] + H2O  (cytoplasm)
   Genes: 47227 and 188253 and 189622

1100. Enoyl-ACP reductase, EC 1.3.1.9
   Heptadec-2-enoyl-[acyl-carrier protein] + NADPH => Heptadecanoic acid-[acyl-carrier protein] + NADP+  (cytoplasm)
   Genes: 209754 or 56395 or 190311

1101. Fatty-acid synthase, EC 2.3.1.85
   Pentadecanoic acid-[acyl-carrier protein] + Malonyl-[acyl-carrier protein] + 2 NADPH => Acyl-carrier protein + Heptadecanoic acid-[acyl-carrier protein] + CO2 + H2O + 2 NADP+  (cytoplasm)
   Genes: 47227 and 188253 and 189622

1102. Acyl-ACP-hydrolase, EC 3.1.2.14
   Pentadecanoic acid-[acyl-carrier protein] + H2O => Acyl-carrier protein + Pentadecanoate  (cytoplasm)

1103. [ACP]acetyltransferase (fwd)
   Pentadecanoic acid-[acyl-carrier protein] + CoA => Acyl-carrier protein + Pentadecanoyl-CoA  (cytoplasm)
   Genes: 43740

1104. 3-oxoacyl-[acyl-carrier-protein] reductase, EC 1.1.1.100
   3-oxohexadecanoyl-[acyl-carrier protein] + NADPH => 3-hydroxyhexadecanoyl-[acyl-carrier protein] + NADP+  (cytoplasm)
   Genes: 35566 or 172477 or 45652 or 43929 or 1161274 or 137016 or 124830 or 189865 or 49639 or 44744 or 124614 or 185180 or 45606 or 187979

1105. Long chain beta-hydroxypalmitoyl thioester dehydratase, EC 4.2.1.61
   3-hydroxyhexadecanoyl-[acyl-carrier protein] => Hexadec-2-enoyl-[acyl-carrier protein] + H2O  (cytoplasm)
   Genes: 43740

1106. Enoyl-ACP reductase, EC 1.3.1.9
   Hexadec-2-enoyl-[acyl-carrier protein] + NADPH => Hexadecanoyl-[acyl-carrier protein] + NADP+  (cytoplasm)
   Genes: 209754 or 56395 or 190311

1107. 3-oxoacyl-[acyl-carrier-protein] reductase, EC 1.1.1.100
   3-oxotetradecanoyl-[acyl-carrier protein] + NADPH => 3-hydroxytetradecanoyl-[acyl-carrier protein] + Intracellular protons + NADP+  (cytoplasm)
   Genes: 35566 or 172477 or 45652 or 43929 or 1161274 or 137016 or 124830 or 189865 or 49639 or 44744 or 124614 or 185180 or 45606 or 187979

1108. Long chain beta-hydroxypalmitoyl thioester dehydratase, EC 4.2.1.61
   3-hydroxytetradecanoyl-[acyl-carrier protein] => Tetradec-2-enoyl-[acyl-carrier protein] + 2 Intracellular protons + H2O  (cytoplasm)
   Genes: 43740

1109. Fatty-acid synthase, EC 2.3.1.85
   Dodecanoyl-[acyl-carrier protein] + Malonyl-[acyl-carrier protein] + 2 NADPH => Acyl-carrier protein + Tetradecanoyl-[acyl-carrier protein] + CO2 + H2O + 2 NADP+  (cytoplasm)
   Genes: 47227 and 188253 and 189622 and 43740

1110. Acyl-ACP-hydrolase, EC 3.1.2.14
   Dodecanoyl-[acyl-carrier protein] + H2O => Acyl-carrier protein + Dodecanoate  (cytoplasm)

1111. [ACP]acetyltransferase (fwd)
   Dodecanoyl-[acyl-carrier protein] + CoA => Acyl-carrier protein + Dodecanoyl-CoA  (cytoplasm)
   Genes: 43740

1112. 3-oxoacyl-[acyl-carrier-protein] reductase, EC 1.1.1.100
   3-oxododecanoyl-[acyl-carrier protein] + NADPH => 3-hydroxydodecanoyl-[acyl-carrier protein] + NADP+  (cytoplasm)
   Genes: 35566 or 45652 or 43929 or 1161274 or 124830 or 189865 or 49639 or 44744 or 124614 or 185180 or 187979

1113. Fatty-acid synthase, EC 2.3.1.85
   3-hydroxydodecanoyl-[acyl-carrier protein] => Dodec-2-enoyl-[acyl-carrier protein] + H2O  (cytoplasm)
   Genes: 47227 and 188253 and 189622

1114. Enoyl-ACP reductase, EC 1.3.1.9
   Dodec-2-enoyl-[acyl-carrier protein] + NADPH => Dodecanoyl-[acyl-carrier protein] + NADP+  (cytoplasm)
   Genes: 209754 or 56395 or 190311

1115. Fatty-acid synthase, EC 2.3.1.85
   Decanoyl-[acyl-carrier protein] + Malonyl-[acyl-carrier protein] + 2 NADPH => Acyl-carrier protein + Dodecanoyl-[acyl-carrier protein] + CO2 + H2O + 2 NADP+  (cytoplasm)
   Genes: 47227 and 188253 and 189622

1116. Acyl-ACP-hydrolase, EC 3.1.2.14
   Decanoyl-[acyl-carrier protein] + H2O => Acyl-carrier protein + Decanoate  (cytoplasm)

1117. Acyl-CoA synthetase, EC 6.2.1.3
   ATP + Decanoate + CoA => AMP + Decanoyl-CoA + Pyrophosphate  (cytoplasm)
   Genes: 187366

1118. [ACP]acetyltransferase (fwd)
   Decanoyl-[acyl-carrier protein] + CoA => Acyl-carrier protein + Decanoyl-CoA  (cytoplasm)
   Genes: 43740

1119. 3-oxoacyl-[acyl-carrier-protein] reductase, EC 1.1.1.100
   3-oxodecanoyl-[acyl-carrier protein] + NADPH => 3-hydroxydecanoyl-[acyl-carrier protein] + NADP+  (cytoplasm)
   Genes: 35566 or 45652 or 43929 or 1161274 or 124830 or 189865 or 49639 or 44744 or 124614 or 185180 or 187979

1120. Fatty-acid synthase, EC 2.3.1.85
   3-hydroxydecanoyl-[acyl-carrier protein] => Dec-2-enoyl-[acyl-carrier protein] + H2O  (cytoplasm)
   Genes: 47227 and 188253 and 189622

1121. Enoyl-ACP reductase, EC 1.3.1.9
   Dec-2-enoyl-[acyl-carrier protein] + NADPH => Decanoyl-[acyl-carrier protein] + NADP+  (cytoplasm)
   Genes: 209754 or 56395 or 190311

1122. Fatty-acid synthase, EC 2.3.1.85
   Octanoyl-[acyl-carrier protein] + Malonyl-[acyl-carrier protein] + 2 NADPH => Acyl-carrier protein + Decanoyl-[acyl-carrier protein] + CO2 + H2O + 2 NADP+  (cytoplasm)
   Genes: 47227 and 188253 and 189622

1123. Acyl-ACP-hydrolase, EC 3.1.2.14
   Octanoyl-[acyl-carrier protein] + H2O => Acyl-carrier protein + Octanoate + Intracellular protons  (cytoplasm)

1124. [ACP]acetyltransferase (fwd)
   Octanoyl-[acyl-carrier protein] + CoA => Acyl-carrier protein + Octanoyl-CoA  (cytoplasm)
   Genes: 43740

1125. 3-oxoacyl-[acyl-carrier-protein] reductase, EC 1.1.1.100
   3-oxooctanoyl-[acyl-carrier protein] + NADPH => 3-hydroxyoctanoyl-[acyl-carrier protein] + NADP+  (cytoplasm)
   Genes: 35566 or 45652 or 43929 or 1161274 or 124830 or 189865 or 49639 or 44744 or 124614 or 185180 or 187979

1126. Fatty-acid synthase, EC 2.3.1.85
   3-hydroxyoctanoyl-[acyl-carrier protein] => Oct-2-enoyl-[acyl-carrier protein] + H2O  (cytoplasm)
   Genes: 47227 and 188253 and 189622

1127. Enoyl-ACP reductase, EC 1.3.1.9
   Oct-2-enoyl-[acyl-carrier protein] + NADPH => Octanoyl-[acyl-carrier protein] + NADP+  (cytoplasm)
   Genes: 209754 or 56395 or 190311

1128. Fatty-acid synthase, EC 2.3.1.85
   Hexanoyl-[acyl-carrier protein] + Malonyl-[acyl-carrier protein] + 2 NADPH => Acyl-carrier protein + Octanoyl-[acyl-carrier protein] + CO2 + H2O + 2 NADP+  (cytoplasm)
   Genes: 47227 and 188253 and 189622

1129. Acyl-ACP-hydrolase, EC 3.1.2.14
   Hexanoyl-[acyl-carrier protein] + H2O => Acyl-carrier protein + Hexanoate  (cytoplasm)

1130. Acyl-CoA synthetase, EC 6.2.1.3
   ATP + Hexanoate + CoA => AMP + Hexanoyl-CoA + Pyrophosphate  (cytoplasm)
   Genes: 187366

1131. [ACP]acetyltransferase (fwd)
   Hexanoyl-[acyl-carrier protein] + CoA => Acyl-carrier protein + Hexanoyl-CoA  (cytoplasm)
   Genes: 43740

1132. Acyl-ACP-hydrolase, EC 3.1.2.14
   Butanoyl-[acyl-carrier protein] + H2O => Acyl-carrier protein + Butanoate  (cytoplasm)

1133. Acyl-CoA synthetase, EC 6.2.1.3
   ATP + Butanoate + CoA => AMP + Butanoyl-CoA + Pyrophosphate  (cytoplasm)
   Genes: 187366

1134. Butanal dehydrogenase (rev)
   Butanoyl-CoA + NADH => Butanal + CoA + NAD+  (cytoplasm)

1135. Butanal dehydrogenase (fwd)
   Butanal + CoA + NAD+ => Butanoyl-CoA + NADH  (cytoplasm)

1136. [ACP]acetyltransferase (fwd)
   Butanoyl-[acyl-carrier protein] + CoA => Acyl-carrier protein + Butanoyl-CoA  (cytoplasm)
   Genes: 43740

1137. 3-oxoacyl-[acyl-carrier-protein] reductase, EC 1.1.1.100
   3-oxopentanoyl-[acyl-carrier protein] + NADPH => 3-hydroxypentanoyl-[acyl-carrier protein] + NADP+  (cytoplasm)
   Genes: 35566 or 45652 or 43929 or 1161274 or 124830 or 189865 or 49639 or 44744 or 124614 or 185180 or 187979

1138. Fatty-acid synthase, EC 2.3.1.85
   3-hydroxypentanoyl-[acyl-carrier protein] => Pent-2-enoyl-[acyl-carrier protein] + H2O  (cytoplasm)
   Genes: 47227 and 188253 and 189622

1139. Enoyl-ACP reductase, EC 1.3.1.9
   Pent-2-enoyl-[acyl-carrier protein] + NADPH => Pentanoyl-[acyl-carrier protein] + NADP+  (cytoplasm)
   Genes: 209754 or 56395 or 190311

1140. 3-oxoacyl-[acyl-carrier-protein] synthase, EC 2.3.1.41
   Pentanoyl-[acyl-carrier protein] + Malonyl-[acyl-carrier protein] => Acyl-carrier protein + 3-oxoheptanoyl-[acyl-carrier protein] + CO2  (cytoplasm)
   Genes: 55650 or 41604

1141. 3-oxoacyl-[acyl-carrier-protein] reductase, EC 1.1.1.100
   3-oxoheptanoyl-[acyl-carrier protein] + NADPH => 3-hydroxyheptanoyl-[acyl-carrier protein] + NADP+  (cytoplasm)
   Genes: 35566 or 45652 or 43929 or 1161274 or 124830 or 189865 or 49639 or 44744 or 124614 or 185180 or 187979

1142. Fatty-acid synthase, EC 2.3.1.85
   3-hydroxyheptanoyl-[acyl-carrier protein] => Hept-2-enoyl-[acyl-carrier protein] + H2O  (cytoplasm)
   Genes: 47227 and 188253 and 189622

1143. Enoyl-ACP reductase, EC 1.3.1.9
   Hept-2-enoyl-[acyl-carrier protein] + NADPH => Heptanoyl-[acyl-carrier protein] + NADP+  (cytoplasm)
   Genes: 209754 or 56395 or 190311

1144. 3-oxoacyl-[acyl-carrier-protein] synthase, EC 2.3.1.41
   Heptanoyl-[acyl-carrier protein] + Malonyl-[acyl-carrier protein] => Acyl-carrier protein + 3-oxononanoyl-[acyl-carrier protein] + CO2  (cytoplasm)
   Genes: 55650 or 41604

1145. 3-oxoacyl-[acyl-carrier-protein] reductase, EC 1.1.1.100
   3-oxononanoyl-[acyl-carrier protein] + NADPH => 3-hydroxynonanoyl-[acyl-carrier protein] + NADP+  (cytoplasm)
   Genes: 35566 or 45652 or 43929 or 1161274 or 124830 or 189865 or 49639 or 44744 or 124614 or 185180 or 187979

1146. Fatty-acid synthase, EC 2.3.1.85
   3-hydroxynonanoyl-[acyl-carrier protein] => Non-2-enoyl-[acyl-carrier protein] + H2O  (cytoplasm)
   Genes: 47227 and 188253 and 189622

1147. Enoyl-ACP reductase, EC 1.3.1.9
   Non-2-enoyl-[acyl-carrier protein] + NADPH => Nonanoyl-[acyl-carrier protein] + NADP+  (cytoplasm)
   Genes: 209754 or 56395 or 190311

1148. 3-oxoacyl-[acyl-carrier-protein] synthase, EC 2.3.1.41
   Nonanoyl-[acyl-carrier protein] + Malonyl-[acyl-carrier protein] => Acyl-carrier protein + 3-oxoundecanoyl-[acyl-carrier protein] + CO2  (cytoplasm)
   Genes: 55650 or 41604

1149. 3-oxoacyl-[acyl-carrier-protein] reductase, EC 1.1.1.100
   3-oxoundecanoyl-[acyl-carrier protein] + NADPH => 3-hydroxyundecanoyl-[acyl-carrier protein] + NADP+  (cytoplasm)
   Genes: 35566 or 45652 or 43929 or 1161274 or 124830 or 189865 or 49639 or 44744 or 124614 or 185180 or 187979

1150. Fatty-acid synthase, EC 2.3.1.85
   3-hydroxyundecanoyl-[acyl-carrier protein] => Undec-2-enoyl-[acyl-carrier protein] + H2O  (cytoplasm)
   Genes: 47227 and 188253 and 189622

1151. Enoyl-ACP reductase, EC 1.3.1.9
   Undec-2-enoyl-[acyl-carrier protein] + NADPH => Undecanoyl-[acyl-carrier protein] + NADP+  (cytoplasm)
   Genes: 209754 or 56395 or 190311

1152. 3-oxoacyl-[acyl-carrier-protein] synthase, EC 2.3.1.41
   Undecanoyl-[acyl-carrier protein] + Malonyl-[acyl-carrier protein] => Acyl-carrier protein + 3-oxotridecanoyl-[acyl-carrier protein] + CO2  (cytoplasm)
   Genes: 55650 or 41604

1153. 3-oxoacyl-[acyl-carrier-protein] reductase, EC 1.1.1.100
   3-oxotridecanoyl-[acyl-carrier protein] + NADPH => 3-hydroxytridecanoyl-[acyl-carrier protein] + NADP+  (cytoplasm)
   Genes: 35566 or 45652 or 43929 or 1161274 or 124830 or 189865 or 49639 or 44744 or 124614 or 185180 or 187979

1154. Fatty-acid synthase, EC 2.3.1.85
   3-hydroxytridecanoyl-[acyl-carrier protein] => Tridec-2-enoyl-[acyl-carrier protein] + H2O  (cytoplasm)
   Genes: 47227 and 188253 and 189622

1155. Enoyl-ACP reductase, EC 1.3.1.9
   Tridec-2-enoyl-[acyl-carrier protein] + NADPH => Tridecanoyl-[acyl-carrier protein] + NADP+  (cytoplasm)
   Genes: 209754 or 56395 or 190311

1156. 3-oxoacyl-[acyl-carrier-protein] synthase, EC 2.3.1.41
   Tridecanoyl-[acyl-carrier protein] + Malonyl-[acyl-carrier protein] => Acyl-carrier protein + 3-oxopentadecanoyl-[acyl-carrier protein] + CO2  (cytoplasm)
   Genes: 55650 or 41604

1157. 3-oxoacyl-[acyl-carrier-protein] reductase, EC 1.1.1.100
   3-oxopentadecanoyl-[acyl-carrier protein] + NADPH => 3-hydroxypentadecanoyl-[acyl-carrier protein] + NADP+  (cytoplasm)
   Genes: 35566 or 45652 or 43929 or 1161274 or 124830 or 189865 or 49639 or 44744 or 124614 or 185180 or 187979

1158. Fatty-acid synthase, EC 2.3.1.85
   3-hydroxypentadecanoyl-[acyl-carrier protein] => Pentadec-2-enoyl-[acyl-carrier protein] + H2O  (cytoplasm)
   Genes: 47227 and 188253 and 189622

1159. Enoyl-ACP reductase, EC 1.3.1.9
   Pentadec-2-enoyl-[acyl-carrier protein] + NADPH => Pentadecanoic acid-[acyl-carrier protein] + NADP+  (cytoplasm)
   Genes: 209754 or 56395 or 190311

1160. Fatty-acid synthase, EC 2.3.1.85
   Tridecanoyl-[acyl-carrier protein] + Malonyl-[acyl-carrier protein] + 2 NADPH => Acyl-carrier protein + Pentadecanoic acid-[acyl-carrier protein] + CO2 + H2O + 2 NADP+  (cytoplasm)
   Genes: 47227 and 188253 and 189622

1161. Fatty-acid synthase, EC 2.3.1.85
   Undecanoyl-[acyl-carrier protein] + Malonyl-[acyl-carrier protein] + 2 NADPH => Acyl-carrier protein + Tridecanoyl-[acyl-carrier protein] + CO2 + H2O + 2 NADP+  (cytoplasm)
   Genes: 47227 and 188253 and 189622

1162. Fatty-acid synthase, EC 2.3.1.85
   Nonanoyl-[acyl-carrier protein] + Malonyl-[acyl-carrier protein] + 2 NADPH => Acyl-carrier protein + Undecanoyl-[acyl-carrier protein] + CO2 + H2O + 2 NADP+  (cytoplasm)
   Genes: 47227 and 188253 and 189622

1163. Fatty-acid synthase, EC 2.3.1.85
   Heptanoyl-[acyl-carrier protein] + Malonyl-[acyl-carrier protein] + 2 NADPH => Acyl-carrier protein + Nonanoyl-[acyl-carrier protein] + CO2 + H2O + 2 NADP+  (cytoplasm)
   Genes: 47227 and 188253 and 189622

1164. Fatty-acid synthase, EC 2.3.1.85
   Pentanoyl-[acyl-carrier protein] + Malonyl-[acyl-carrier protein] + 2 NADPH => Acyl-carrier protein + Heptanoyl-[acyl-carrier protein] + CO2 + H2O + 2 NADP+  (cytoplasm)
   Genes: 47227 and 188253 and 189622

1165. Fatty-acid synthase, EC 2.3.1.85
   Malonyl-[acyl-carrier protein] + 2 NADPH + Propanoyl-[acyl-carrier protein] => Acyl-carrier protein + Pentanoyl-[acyl-carrier protein] + CO2 + H2O + 2 NADP+  (cytoplasm)
   Genes: 47227 and 188253 and 189622

1166. 3-oxoacyl-[acyl-carrier-protein] reductase, EC 1.1.1.100
   3-oxohexanoyl-[acyl-carrier protein] + NADPH => 3-hydroxyhexanoyl-[acyl-carrier protein] + NADP+  (cytoplasm)
   Genes: 35566 or 45652 or 43929 or 1161274 or 124830 or 189865 or 49639 or 44744 or 124614 or 185180 or 187979

1167. Fatty-acid synthase, EC 2.3.1.85
   3-hydroxyhexanoyl-[acyl-carrier protein] => Hex-2-enoyl-[acyl-carrier protein] + H2O  (cytoplasm)
   Genes: 47227 and 188253 and 189622

1168. Enoyl-ACP reductase, EC 1.3.1.9
   Hex-2-enoyl-[acyl-carrier protein] + NADPH => Hexanoyl-[acyl-carrier protein] + NADP+  (cytoplasm)
   Genes: 209754 or 56395 or 190311

1169. Erythrose dehydrogenase (rev)
   L-Erythrulose + NADH => Erythritol + NAD+  (cytoplasm)

1170. Aldose 1-epimerase (fwd)
   alpha-D-Glucose => beta-D-Glucose  (cytoplasm)
   Genes: 56084

1171. Glucokinase, EC 2.7.1.2
   ATP + beta-D-Glucose => ADP + beta-D-Glucose 6-phosphate  (cytoplasm)
   Genes: glkA

1172. Glucose oxidase, EC 1.1.3.4
   Oxygen + beta-D-Glucose => D-Glucono-1,5-lactone + Hydrogen peroxide  (cytoplasm)
   Genes: goxAc or 1132955

1173. Spontaneous hydrolysis of the lactone
   D-Glucono-1,5-lactone + H2O => D-Gluconate  (cytoplasm)

1174. Aldose 1-epimerase (rev)
   beta-D-Glucose => alpha-D-Glucose  (cytoplasm)
   Genes: 56084

1175. Unknown phosphatase
   H2O + Pyridoxal 5-phosphate => Orthophosphate + Pyridoxal  (cytoplasm)

1176. Pyridoxal kinase, EC 2.7.1.35
   ATP + Pyridoxal => ADP + Pyridoxal 5-phosphate  (cytoplasm)
   Genes: 1142558

1177. Formaldehyde dehydrogenase (glutathione) (rev)
   S-Formylglutathione + NADH => Formaldehyde + NAD+ + Glutathione  (cytoplasm)
   Genes: 173994

1178. Chorismate mutase (fwd)
   Chorismate => Prephenate  (cytoplasm)
   Genes: 1142023

1179. Prephenate dehydratase, EC 4.2.1.51
   Prephenate => CO2 + H2O + Phenylpyruvate  (cytoplasm)
   Genes: 54937

1180. Prephenate dehydrogenase (NADP+), EC 1.3.1.13
   NADP+ + Prephenate => 3-(4-Hydroxyphenyl)pyruvate + CO2 + NADPH  (cytoplasm)
   Genes: 46999

1181. Chorismate mutase (rev)
   Prephenate => Chorismate  (cytoplasm)
   Genes: 1142023

1182. 4-hydroxybenzaldehyde dehydrogenase (rev)
   4-Hydroxybenzoic acid + NADH => 4-Hydroxybenzaldehyde + H2O + NAD+  (cytoplasm)
   Genes: 1150129

1183. Lactoylglutathione lyase (glyoxylase I) (rev)
   S-D-Lactoylglutathione => Methylglyoxal + Glutathione  (cytoplasm)
   Genes: 37996 or 38904 or 52241

1184. Indoleamine 2,3-dioxygenases, Tryptophan 2,3-dioxygenase, EC 1.13.11.11
   Oxygen + L-Tryptophan => L-Formylkynurenine  (cytoplasm)
   Genes: 45277

1185. Kynurenine formamidase (formamidase), EC 3.5.1.49
   L-Formylkynurenine + H2O => Formate + L-Kynurenine  (cytoplasm)
   Genes: 1212523

1186. Kynureninase, EC 3.7.1.3
   H2O + L-Kynurenine => L-Alanine + Anthranilate  (cytoplasm)
   Genes: bna5-2 or bna5-1

1187. Kynurenine 3-monooxygenase, EC 1.14.13.9
   L-Kynurenine + NADPH + Oxygen => H2O + 3-Hydroxykynurenine + NADP+  (cytoplasm)
   Genes: bna4-3 or bna4-1

1188. Kynureninase, EC 3.7.1.3
   H2O + 3-Hydroxykynurenine => L-Alanine + 3-Hydroxyanthranilate  (cytoplasm)
   Genes: bna5-2 or bna5-1

1189. Aminoacyl-tRNA synthetase (Trp)
   ATP + Aminoacyl-tRNA (Trp) + L-Tryptophan => Aminoacyl-tRNA (Trp) loaded + AMP + Pyrophosphate  (cytoplasm)
   Genes: 1156031 or 1143638

1190. N-(5'-phosphoribosyl)-anthranilate isomerase (trpC) (rev)
   1-(2-Carboxyphenylamino)-1-deoxy-D-ribulose 5-phosphate => N-(5-Phospho-D-ribosyl)anthranilate  (cytoplasm)
   Genes: trpC

1191. Dimethylterephthalate esterase (rev)
   Methanol + Monomethylterephthalate => Dimethylterephthalate + H2O  (cytoplasm)

1192. Dimethylterephthalate esterase (fwd)
   Dimethylterephthalate + H2O => Methanol + Monomethylterephthalate  (cytoplasm)

1193. Dimethylterephthalate esterase (rev)
   Methanol + Terephthalate => H2O + Monomethylterephthalate  (cytoplasm)

1194. Dimethylterephthalate esterase (fwd)
   H2O + Monomethylterephthalate => Methanol + Terephthalate  (cytoplasm)

1195. 1,4-dicarboxybenzoate 1,2-dioxygenase, EC 1.14.12.15
   NADPH + Oxygen + Terephthalate => (1R,6S)-Dihydroxycyclohexa-2,4-diene-1,4-dicarboxylate + NADP+  (cytoplasm)

1196. cis-4,5-dihydroxycyclohexa-1(6),2-diene-1,4-dicarboxylate:NADP+oxidoreductase (decarboxylating), EC 1.3.1.61
   (1R,6S)-Dihydroxycyclohexa-2,4-diene-1,4-dicarboxylate + NADP+ => CO2 + NADPH + Protocatechuate  (cytoplasm)

1197. Imidazoleglycerol-phosphate dehydratase, EC 4.2.1.19
   D-erythro-1-(Imidazol-4-yl)glycerol 3-phosphate => H2O + 3-(Imidazol-4-yl)-2-oxopropyl phosphate  (cytoplasm)
   Genes: hisB

1198. 1-(5-phosphoribosyl)-5-[(5-phosphoribosylamino)methylideneamino]imidazole-4-carboxamide isomerase (rev)
   N-(5'-Phospho-D-1'-ribulosylformimino)-5-amino-1-(5''-phospho-D-ribosyl)-4-imidazolecarboxamide => 5-(5-Phospho-D-ribosylaminoformimino)-1-(5-phosphoribosyl)-imidazole-4-carboxamide  (cytoplasm)
   Genes: 51056

1199. Non Enz
   H2O + 5-Phospho-alpha-D-ribose 1-diphosphate => Orthophosphate + D-ribose 1,5-bisphosphate  (cytoplasm)

1200. Non Enz
   H2O + D-ribose 1,5-bisphosphate => Orthophosphate + D-Ribose 1-phosphate  (cytoplasm)

1201. Glycolaldehyde dehydrogenase (fwd)
   Glycolaldehyde + H2O + NAD+ => Glycolate + NADH  (cytoplasm)

1202. Glycolate oxidase, EC 1.1.3.15
   Glycolate + Oxygen => Glyoxylate + Hydrogen peroxide  (cytoplasm)
   Genes: 46259 or 46010

1203. Glycolaldehyde dehydrogenase (rev)
   Glycolate + NADH => Glycolaldehyde + H2O + NAD+  (cytoplasm)

1204. adenosyl:methionine-8-amino-7-oxononanoate aminotransferase, EC 2.6.1.62
   8-Amino-7-oxononanoate; KAPA + S-Adenosyl-L-methionine => 7,8-diaminononanoate; DAPA + S-Adenosyl-4-methylthio-2-oxobutanoate  (mitochondria)
   Genes: bioDA

1205. dethiobiotin synthetase, EC 6.3.3.3
   ATP (mitochondrial) + CO2 + 7,8-diaminononanoate; DAPA => ADP (mitochondrial) + Dethiobiotin + Orthophosphate (mitochondrial)  (mitochondria)
   Genes: bioDA

1206. Biotin synthase, EC 2.8.1.6
   Dethiobiotin + 2 H+ + 2 S-Adenosyl-L-methionine + Sulfur => Biotin + 2 Deoxyadenosine + 2 L-Methionine  (mitochondria)
   Genes: bioB

1207. Artificial reaction
   1.033 L-Alanine (mitochondrial) + 0.413 L-Arginine (mitchondrial) + 0.209 L-Asparagine + 0.628 L-Aspartate (mitochondrial) + 39.729 ATP (mitochondrial) + 0.079 L-Cysteine + 0.3 L-Glutamine + 0.899 L-Glutamate (mitochondrial) + 0.862 Glycine (mitochondrial) + 30.489 Water (mitochondrial) + 0.205 L-Histidine + 0.396 L-Isoleucine (mitochondrial) + 0.704 L-Leucine (mitochondrial) + 0.651 L-Lysine (mitochondrial) + 0.105 L-Methionine + 0.312 L-Phenylalanine + 0.441 L-Proline (mitochondrial) + 0.628 L-Serine + 0.503 L-Threonine (mitochondrial) + 0.126 L-Tryptophan + 0.205 L-Tyrosine + 0.536 L-Valine (mitochondrial) => 39.729 ADP (mitochondrial) + 39.729 Orthophosphate (mitochondrial) + Protein  (mitochondria)
   Genes: 1145418 or 1145633 or 1171628 or 1143998 or 1147068 or 1038713 or 1147498 or 1144510 or 1011623 or 1009233

1208. Succinate CoA ligase (GDP forming) alpha/beta (fwd)
   GDP (mitochondrial) + Orthophosphate (mitochondrial) + Succinyl coenzyme A => CoA + GTP (mitochondrial) + Succinate (mitochondrial)  (mitochondria)
   Genes: 57284 and 53725

1209. Succinate CoA ligase (GDP forming) alpha/beta (rev)
   CoA + GTP (mitochondrial) + Succinate (mitochondrial) => GDP (mitochondrial) + Orthophosphate (mitochondrial) + Succinyl coenzyme A  (mitochondria)
   Genes: 57284 and 53725

1210. N-Acetyl-gamma-glutamyl-phosphate reductase (EC 1.2.1.38) and acetylglutamate kinase (EC 2.7.2.8) (rev)
   NADP+ (mitochondrial) + N-Acetyl-L-glutamate 5-semialdehyde (mitochondrial) + Orthophosphate (mitochondrial) => NADPH (mitochondrial) + N-Acetyl-L-glutamate 5-phosphate (mitochondrial)  (mitochondria)
   Genes: 1012621

1211. Thioredoxin reductase, EC 1.8.1.9
   NADPH (mitochondrial) + Oxidized thioredoxin (mitochondrial) => NADP+ (mitochondrial) + Reduced thioredoxin (mitochondrial)  (mitochondria)
   Genes: 50359

1212. Isocitrate dehydrogenase (NADP+), EC 1.1.1.42
   Isocitrate (mitochondrial) + NADP+ (mitochondrial) => 2-Oxoglutarate (mitochondrial) + CO2 + NADPH (mitochondrial)  (mitochondria)
   Genes: icdA

1213. alpha-ketoglutarate dehydrogenase, EC 1.2.4.2
   2-Oxoglutarate (mitochondrial) + H+ + (thiamine diphosphate)-alpha-ketoglutarate dehydrogenase => Decarboxylated 2-Oxoglutarate bound to alpha-ketoglutarate dehydrogenase + CO2  (mitochondria)
   Genes: 212992